A KEGG organism pathway
Organism: Populus trichocarpa (black cottonwood) (Eukaryotes > Plants > Eudicots > Willow family)
Projected from a reference pathway through KEGG orthologs, so not all of it need apply to this organism.

[Reaction sequence 1]
Step 1: CO2 + D-Ribulose 1,5-bisphosphate => 3-Phospho-D-glycerate. D-Ribulose 1,5-bisphosphate + CO2 + H2O <=> 2 3-Phospho-D-glycerate (R00024, EC 4.1.1.39). Catalysed by ribulose-bisphosphate carboxylase large chain: 127904144, rbcL (4929677); ribulose-bisphosphate carboxylase small chain: 18099496, 18107762, 7477424.
Step 2: 3-Phospho-D-glycerate <=> 3-Phospho-D-glyceroyl phosphate. ATP + 3-Phospho-D-glycerate <=> ADP + 3-Phospho-D-glyceroyl phosphate (R01512, EC 2.7.2.3). Catalysed by phosphoglycerate kinase: 7460679, 7467630, 7481598, 7492954, 7496585.
Step 3: 3-Phospho-D-glyceroyl phosphate <=> D-Glyceraldehyde 3-phosphate. D-Glyceraldehyde 3-phosphate + Orthophosphate + NAD+ <=> 3-Phospho-D-glyceroyl phosphate + NADH + H+ (R01061, EC 1.2.1.12). Catalysed by glyceraldehyde 3-phosphate dehydrogenase (phosphorylating): 7454689, 7460038, 7460675, 7467691, 7480933, 7481599, 7484457. Alternatively: D-Glyceraldehyde 3-phosphate + Orthophosphate + NADP+ <=> 3-Phospho-D-glyceroyl phosphate + NADPH + H+ (R01063, EC 1.2.1.13). Catalysed by glyceraldehyde-3-phosphate dehydrogenase (NADP+) (phosphorylating): 112326437, 7457998, 7474559, 7494712.
Step 4: D-Glyceraldehyde 3-phosphate <=> Glycerone phosphate (R01015, EC 5.3.1.1). Catalysed by triosephosphate isomerase (TIM): 7453631, 7458145, 7465110, 7487962, 7488116, 7494267.
Step 5: D-Glyceraldehyde 3-phosphate + Glycerone phosphate <=> D-Fructose 1,6-bisphosphate. D-Fructose 1,6-bisphosphate <=> Glycerone phosphate + D-Glyceraldehyde 3-phosphate (R01068, EC 4.1.2.13). Catalysed by fructose-bisphosphate aldolase, class I: 18100476, 18103531, 7457647, 7459807, 7463993, 7470027, 7488380, 7488954, 7495527.
Step 6: D-Fructose 1,6-bisphosphate => D-Fructose 6-phosphate. D-Fructose 1,6-bisphosphate + H2O <=> D-Fructose 6-phosphate + Orthophosphate (R00762, EC 3.1.3.11). Catalysed by fructose-1,6-bisphosphatase I: 112324528, 7467822, 7472525, 7492465.
Step 7: D-Fructose 6-phosphate + D-Glyceraldehyde 3-phosphate <=> D-Erythrose 4-phosphate + D-Xylulose 5-phosphate (R01067, EC 2.2.1.1). Catalysed by transketolase: 18105204, 7453964, 7463443.
Step 8: D-Erythrose 4-phosphate + Glycerone phosphate => Sedoheptulose 1,7-bisphosphate. Sedoheptulose 1,7-bisphosphate <=> Glycerone phosphate + D-Erythrose 4-phosphate (R01829, EC 4.1.2.13). Catalysed by fructose-bisphosphate aldolase, class I: 18100476, 18103531, 7457647, 7459807, 7463993, 7470027, 7488380, 7488954, 7495527.
Step 9: From the product of step 7: D-Erythrose 4-phosphate + D-Fructose 6-phosphate <=> Sedoheptulose 7-phosphate + D-Glyceraldehyde 3-phosphate. Sedoheptulose 7-phosphate + D-Glyceraldehyde 3-phosphate <=> D-Erythrose 4-phosphate + D-Fructose 6-phosphate (R08575, EC 2.2.1.2). Catalysed by transaldolase: 18093986, 7482826, 7496524.
Step 10: From the product of step 8: Sedoheptulose 1,7-bisphosphate => Sedoheptulose 7-phosphate. Sedoheptulose 1,7-bisphosphate + H2O <=> Sedoheptulose 7-phosphate + Orthophosphate (R01845, EC 3.1.3.37). Catalysed by sedoheptulose-bisphosphatase: 112328513, 7458089.
Step 11: Sedoheptulose 7-phosphate + D-Glyceraldehyde 3-phosphate <=> D-Ribose 5-phosphate + D-Xylulose 5-phosphate (R01641, EC 2.2.1.1). Catalysed by transketolase: 18105204, 7453964, 7463443.
Step 12: D-Ribose 5-phosphate <=> D-Ribulose 5-phosphate (R01056, EC 5.3.1.6). Catalysed by ribose 5-phosphate isomerase A: 18098956, 18099818, 7472990, 7475541, 7482872, 7484701, 7487664, 7496081.
Step 13: From the product of step 11: D-Xylulose 5-phosphate <=> D-Ribulose 5-phosphate. D-Ribulose 5-phosphate <=> D-Xylulose 5-phosphate (R01529, EC 5.1.3.1). Catalysed by ribulose-phosphate 3-epimerase: 112327520, 18105789.
Step 14: D-Ribulose 5-phosphate => D-Ribulose 1,5-bisphosphate. ATP + D-Ribulose 5-phosphate <=> ADP + D-Ribulose 1,5-bisphosphate (R01523, EC 2.7.1.19). Catalysed by phosphoribulokinase: 18094096, 7465461.

[Reaction sequence 2]
Step 1: D-Ribulose 1,5-bisphosphate => 2-Phosphoglycolate + 3-Phospho-D-glycerate. D-Ribulose 1,5-bisphosphate + Oxygen <=> 3-Phospho-D-glycerate + 2-Phosphoglycolate (R03140, EC 4.1.1.39). Catalysed by ribulose-bisphosphate carboxylase large chain: 127904144, rbcL; ribulose-bisphosphate carboxylase small chain: 18099496, 18107762, 7477424.
Step 2: 2-Phosphoglycolate => Glycolate. 2-Phosphoglycolate + H2O <=> Glycolate + Orthophosphate (R01334, EC 3.1.3.18). Catalysed by phosphoglycolate phosphatase: 18106015, 7462118, 7464598.
Step 3: Glycolate + Oxygen <=> Glyoxylate + Hydrogen peroxide (R00475, EC 1.1.3.15). Catalysed by (S)-2-hydroxy-acid oxidase: 18095522, 7472359, 7483556, 7483557, 7483558, 7490834.
Step 4: Hydrogen peroxide => Oxygen. 2 Hydrogen peroxide <=> Oxygen + 2 H2O (R00009, EC 1.11.1.6). Catalysed by catalase: 7492123, 7494699, 7496858.
Step 5: From the product of step 3: Glyoxylate + L-Glutamate => 2-Oxoglutarate + Glycine. Glycine + 2-Oxoglutarate <=> Glyoxylate + L-Glutamate (R00372, EC 2.6.1.4, 2.6.1.44). Catalysed by alanine-glyoxylate transaminase / (R)-3-amino-2-methylpropionate-pyruvate transaminase: 7456937, 7460426, 7468078; alanine-glyoxylate transaminase / serine-glyoxylate transaminase / serine-pyruvate transaminase: 7467398, 7467988; glutamate--glyoxylate aminotransferase: 7460760, 7469050.
* Alternative to step 5: Glyoxylate => Glycine. L-Alanine + Glyoxylate <=> Pyruvate + Glycine (R00369, EC 2.6.1.44). Catalysed by alanine-glyoxylate transaminase / (R)-3-amino-2-methylpropionate-pyruvate transaminase: 7456937, 7460426, 7468078; alanine-glyoxylate transaminase / serine-glyoxylate transaminase / serine-pyruvate transaminase: 7467398, 7467988; glutamate--glyoxylate aminotransferase: 7460760, 7469050.
Step 6: Glycine => L-Serine. 5,10-Methylenetetrahydrofolate + Glycine + H2O <=> Tetrahydrofolate + L-Serine (R00945, EC 2.1.2.1). Catalysed by glycine hydroxymethyltransferase: 18094907, 18107098, 7455512, 7461640, 7461838, 7462269, 7463188, 7469117, 7497767.
Step 7: L-Serine + Glyoxylate <=> Hydroxypyruvate + Glycine (R00588, EC 2.6.1.45). Catalysed by alanine-glyoxylate transaminase / serine-glyoxylate transaminase / serine-pyruvate transaminase: 7467398, 7467988.
Step 8: Hydroxypyruvate => D-Glycerate. D-Glycerate + NAD+ <=> Hydroxypyruvate + NADH + H+ (R01388, EC 1.1.1.29, 1.1.1.81). Catalysed by glycerate dehydrogenase: 7453649; glyoxylate/hydroxypyruvate reductase: 7478089, 7479242, 7488920, 7488921, 7494024, 7494025. Alternatively: D-Glycerate + NADP+ <=> Hydroxypyruvate + NADPH + H+ (R01392, EC 1.1.1.79, 1.1.1.81). Catalysed by glyoxylate/hydroxypyruvate reductase: 7478089, 7479242, 7488920, 7488921, 7494024, 7494025; glyoxylate/succinic semialdehyde reductase: 112327026, 7469356.
Step 9: D-Glycerate => 3-Phospho-D-glycerate. ATP + D-Glycerate <=> ADP + 3-Phospho-D-glycerate (R01514, EC 2.7.1.31). Catalysed by D-glycerate 3-kinase: 18096853, 7490980.
Step 10: From the product of step 7: Glycine => Ammonia. Glycine + Tetrahydrofolate + NAD+ <=> 5,10-Methylenetetrahydrofolate + Ammonia + CO2 + NADH + H+ (R01221, EC 1.4.1.27). Catalysed by glycine cleavage system P protein (glycine dehydrogenase): 7470701; dihydrolipoyl dehydrogenase: 7471086, 7485860, 7485915, 7489415; glycine cleavage system T protein (aminomethyltransferase): 18097363, 18111215; glycine cleavage system H protein: 18094192, 18096946, 7453995, 7481801.

[Reaction sequence 3]
Step 1: beta-D-Glucose 6-phosphate => D-Glucono-1,5-lactone 6-phosphate. beta-D-Glucose 6-phosphate + NADP+ <=> D-Glucono-1,5-lactone 6-phosphate + NADPH + H+ (R02736, EC 1.1.1.363, 1.1.1.49). Catalysed by glucose-6-phosphate 1-dehydrogenase: 7465226, 7467683, 7469325, 7482798, 7496559, 7496644. Alternatively: beta-D-Glucose 6-phosphate + NAD+ <=> D-Glucono-1,5-lactone 6-phosphate + NADH + H+ (R10907, EC 1.1.1.363). Catalysed by glucose-6-phosphate 1-dehydrogenase: 7465226, 7467683, 7469325, 7482798, 7496559, 7496644.
Step 2: D-Glucono-1,5-lactone 6-phosphate => 6-Phospho-D-gluconate. D-Glucono-1,5-lactone 6-phosphate + H2O <=> 6-Phospho-D-gluconate (R02035, EC 3.1.1.31). Catalysed by 6-phosphogluconolactonase: 7464318, 7464519, 7475156, 7485877, 7498216.
Step 3: 6-Phospho-D-gluconate => D-Ribulose 5-phosphate. 6-Phospho-D-gluconate + NADP+ <=> D-Ribulose 5-phosphate + CO2 + NADPH + H+ (R01528, EC 1.1.1.44). Catalysed by 6-phosphogluconate dehydrogenase: 112323211, 18107450, 7458220, 7468394, 7472723, 7485943. Alternatively: 6-Phospho-D-gluconate + NAD+ <=> D-Ribulose 5-phosphate + CO2 + NADH + H+ (R10221, EC 1.1.1.343). Catalysed by 6-phosphogluconate dehydrogenase: 112323211, 18107450, 7458220, 7468394, 7472723, 7485943.
Step 4: D-Ribulose 5-phosphate <=> D-Xylulose 5-phosphate. Reaction R01529 (112327520, 18105789), as in step 13 of reaction sequence 1.
Step 5: From the product of step 3: D-Ribulose 5-phosphate <=> D-Ribose 5-phosphate. Reaction R01056 (18098956, 18099818, 7472990, 7475541, 7482872, 7484701, 7487664, 7496081), as in step 12 of reaction sequence 1.
Step 6: D-Ribose 5-phosphate + D-Xylulose 5-phosphate <=> Sedoheptulose 7-phosphate + D-Glyceraldehyde 3-phosphate. Reaction R01641 (18105204, 7453964, 7463443), as in step 11 of reaction sequence 1.
Step 7: Sedoheptulose 7-phosphate + D-Glyceraldehyde 3-phosphate <=> D-Erythrose 4-phosphate + D-Fructose 6-phosphate. Reaction R08575 (18093986, 7482826, 7496524), as in step 9 of reaction sequence 1.
Step 8: D-Erythrose 4-phosphate + D-Xylulose 5-phosphate <=> D-Fructose 6-phosphate + D-Glyceraldehyde 3-phosphate. Reaction R01067 (18105204, 7453964, 7463443), as in step 7 of reaction sequence 1.
Step 9: D-Fructose 6-phosphate <=> alpha-D-Glucose 6-phosphate. alpha-D-Glucose 6-phosphate <=> D-Fructose 6-phosphate (R13199, EC 5.3.1.9). Catalysed by glucose-6-phosphate isomerase: 7461813, 7483947.
Step 10: alpha-D-Glucose 6-phosphate <=> beta-D-Glucose 6-phosphate (R02739, EC 5.3.1.9). Catalysed by glucose-6-phosphate isomerase: 7461813, 7483947.

[Reaction sequence 4]
Step 1: alpha-D-Glucose => alpha-D-Glucose 6-phosphate. ATP + alpha-D-Glucose <=> ADP + alpha-D-Glucose 6-phosphate (R01786, EC 2.7.1.1). Catalysed by hexokinase: 7461567, 7465544, 7470585, 7478513, 7482338, 7493962.
Step 2: alpha-D-Glucose 6-phosphate <=> D-Fructose 6-phosphate. Reaction R13199 (7461813, 7483947), as in step 9 of reaction sequence 3.
Step 3: D-Fructose 6-phosphate => D-Fructose 1,6-bisphosphate. ATP + D-Fructose 6-phosphate <=> ADP + D-Fructose 1,6-bisphosphate (R00756, EC 2.7.1.11). Catalysed by 6-phosphofructokinase 1: 18097075, 18105991, 18107666, 7480192, 7497624.
Step 4: D-Fructose 1,6-bisphosphate <=> Glycerone phosphate + D-Glyceraldehyde 3-phosphate. Reaction R01068 (18100476, 18103531, 7457647, 7459807, 7463993, 7470027, 7488380, 7488954, 7495527), as in step 5 of reaction sequence 1.
Step 5: Glycerone phosphate <=> D-Glyceraldehyde 3-phosphate. Reaction R01015 (7453631, 7458145, 7465110, 7487962, 7488116, 7494267), as in step 4 of reaction sequence 1.
Step 6: D-Glyceraldehyde 3-phosphate <=> 3-Phospho-D-glyceroyl phosphate. Reaction R01061 (7454689, 7460038, 7460675, 7467691, 7480933, 7481599, 7484457), as in step 3 of reaction sequence 1. Alternatively: Reaction R01063 (112326437, 7457998, 7474559, 7494712), as in step 3 of reaction sequence 1.
Step 7: 3-Phospho-D-glyceroyl phosphate <=> 3-Phospho-D-glycerate. Reaction R01512 (7460679, 7467630, 7481598, 7492954, 7496585), as in step 2 of reaction sequence 1.
Step 8: 3-Phospho-D-glycerate <=> 2-Phospho-D-glycerate. 2-Phospho-D-glycerate <=> 3-Phospho-D-glycerate (R01518, EC 5.4.2.11, 5.4.2.12). Catalysed by 2,3-bisphosphoglycerate-dependent phosphoglycerate mutase: 7463204, 7468907, 7477096; 2,3-bisphosphoglycerate-independent phosphoglycerate mutase: 18100041, 7472502; 2,3-bisphosphoglycerate-dependent phosphoglycerate mutase: 7477959.
Step 9: 2-Phospho-D-glycerate <=> Phosphoenolpyruvate. 2-Phospho-D-glycerate <=> Phosphoenolpyruvate + H2O (R00658, EC 4.2.1.11). Catalysed by enolase 1/2/3: 18100078, 18102017, 7481831, 7482178, 7487078.
Step 10: Phosphoenolpyruvate => Pyruvate. ATP + Pyruvate <=> ADP + Phosphoenolpyruvate (R00200, EC 2.7.1.40). Catalysed by pyruvate kinase: 18096940, 18100084, 7461341, 7468465, 7468475, 7469653, 7469870, 7470762, 7473440, 7479838, 7483227, 7489681, 7489798, 7493188, 7496010, 7497765, 7498049.

[Reaction sequence 5]
Step 1: Phosphoenolpyruvate => Oxaloacetate. Orthophosphate + Oxaloacetate <=> H2O + Phosphoenolpyruvate + CO2 (R00345, EC 4.1.1.31). Catalysed by phosphoenolpyruvate carboxylase: 18095497, 7458241, 7472353, 7485946, 7489379.
Step 2: Oxaloacetate <=> L-Aspartate. L-Aspartate + 2-Oxoglutarate <=> Oxaloacetate + L-Glutamate (R00355, EC 2.6.1.1). Catalysed by aspartate aminotransferase, cytoplasmic: 7458772, 7471541, 7471542; aspartate aminotransferase, mitochondrial: 7466303, 7468079.
Step 3: L-Aspartate <=> Oxaloacetate. Reaction R00355 (7458772, 7471541, 7471542, 7466303, 7468079), as in step 2 of reaction sequence 5.
Step 4: Oxaloacetate <=> (S)-Malate. (S)-Malate + NAD+ <=> Oxaloacetate + NADH + H+ (R00342, EC 1.1.1.37). Catalysed by malate dehydrogenase: 18102471, 7453937, 7453939, 7467536; malate dehydrogenase: 112326012, 18097666, 18107367, 18107368, 7456259, 7465546, 7469671, 7471892, 7478683, 7484617.
Step 5: (S)-Malate <=> Pyruvate. (S)-Malate + NAD+ <=> Pyruvate + CO2 + NADH + H+ (R00214, EC 1.1.1.39). Catalysed by malate dehydrogenase (decarboxylating): 18105029, 7483786, 7494056, 7496944.
Step 6: Pyruvate <=> L-Alanine. L-Alanine + 2-Oxoglutarate <=> Pyruvate + L-Glutamate (R00258, EC 2.6.1.2). Catalysed by alanine transaminase: 18094672, 7461955; glutamate--glyoxylate aminotransferase: 7460760, 7469050.
Step 7: L-Alanine <=> Pyruvate. Reaction R00258 (18094672, 7461955, 7460760, 7469050), as in step 6 of reaction sequence 5.
Step 8: Pyruvate => Phosphoenolpyruvate. ATP + Pyruvate + Orthophosphate <=> AMP + Phosphoenolpyruvate + Diphosphate (R00206, EC 2.7.9.1). Catalysed by pyruvate, orthophosphate dikinase: 7497997.

[Reaction sequence 6]
Step 1: Oxaloacetate + Acetyl-CoA <=> Citrate. Citrate + CoA <=> Acetyl-CoA + H2O + Oxaloacetate (R00351, EC 2.3.3.1). Catalysed by citrate synthase: 18094999, 7466294, 7467622.
Step 2: Citrate => Isocitrate. Citrate <=> cis-Aconitate + H2O (R01325, EC 4.2.1.3). Catalysed by aconitate hydratase: 18099133, 18101054, 18103734, 7468501. Then: Isocitrate <=> cis-Aconitate + H2O (R01900, EC 4.2.1.3). Catalysed by aconitate hydratase: 18099133, 18101054, 18103734, 7468501. Alternatively: Citrate <=> Isocitrate (R01324, EC 4.2.1.3). Catalysed by aconitate hydratase: 18099133, 18101054, 18103734, 7468501.
Step 3: Isocitrate => 2-Oxoglutarate. Isocitrate + NADP+ <=> Oxalosuccinate + NADPH + H+ (R01899, EC 1.1.1.42). Catalysed by isocitrate dehydrogenase: 112325627, 7462131, 7464575, 7468338, 7487863. Then: Oxalosuccinate <=> 2-Oxoglutarate + CO2 (R00268, EC 1.1.1.42). Catalysed by isocitrate dehydrogenase: 112325627, 7462131, 7464575, 7468338, 7487863. Alternatively: Isocitrate + NADP+ <=> 2-Oxoglutarate + CO2 + NADPH + H+ (R00267, EC 1.1.1.42). Catalysed by isocitrate dehydrogenase: 112325627, 7462131, 7464575, 7468338, 7487863. Alternatively: Isocitrate + NAD+ <=> 2-Oxoglutarate + CO2 + NADH + H+ (R00709, EC 1.1.1.41). Catalysed by isocitrate dehydrogenase (NAD+): 18098135, 18100179, 7460050, 7480450, 7483082, 7486486.

[Reaction sequence 7]
Step 1: Acetyl-CoA + Oxaloacetate <=> Citrate. Reaction R00351 (18094999, 7466294, 7467622), as in step 1 of reaction sequence 6.
Step 2: Citrate => cis-Aconitate. Reaction R01325 (18099133, 18101054, 18103734, 7468501), as in step 2 of reaction sequence 6.
Step 3: cis-Aconitate => Isocitrate. Reaction R01900 (18099133, 18101054, 18103734, 7468501), as in step 2 of reaction sequence 6.
Step 4: Isocitrate => Glyoxylate. Isocitrate <=> Succinate + Glyoxylate (R00479, EC 4.1.3.1). Catalysed by isocitrate/methylisocitrate lyase: 18106977, 7491783.
Step 5: Acetyl-CoA + Glyoxylate <=> (S)-Malate. (S)-Malate + CoA <=> Acetyl-CoA + H2O + Glyoxylate (R00472, EC 2.3.3.9). Catalysed by malate synthase: 7454691.
Step 6: (S)-Malate <=> Oxaloacetate. Reaction R00342 (18102471, 7453937, 7453939, 7467536, 112326012, 18097666, 18107367, 18107368, 7456259, 7465546, 7469671, 7471892, 7478683, 7484617), as in step 4 of reaction sequence 5.

[Reaction sequence 8]
Step 1: Phosphoenolpyruvate => Oxaloacetate. Reaction R00345 (18095497, 7458241, 7472353, 7485946, 7489379), as in step 1 of reaction sequence 5.
Step 2: Oxaloacetate <=> (S)-Malate. (S)-Malate + NADP+ <=> Oxaloacetate + NADPH + H+ (R00343, EC 1.1.1.82). Catalysed by malate dehydrogenase (NADP+): 7479845.
Step 3: (S)-Malate <=> Pyruvate + CO2. (S)-Malate + NADP+ <=> Pyruvate + CO2 + NADPH + H+ (R00216, EC 1.1.1.40). Catalysed by malate dehydrogenase (oxaloacetate-decarboxylating)(NADP+): 7461559, 7461931, 7470579, 7470734, 7476690.
Step 4: Pyruvate => Phosphoenolpyruvate. Reaction R00206 (7497997), as in step 8 of reaction sequence 5.

[Reaction sequence 9]
Step 1: Glycine + Lipoylprotein <=> [Protein]-S8-aminomethyldihydrolipoyllysine + CO2 (R03425, EC 1.4.4.2). Catalysed by glycine cleavage system P protein (glycine dehydrogenase): 7470701.
Step 2: [Protein]-S8-aminomethyldihydrolipoyllysine + Tetrahydrofolate <=> Dihydrolipoylprotein + 5,10-Methylenetetrahydrofolate + Ammonia (R04125, EC 2.1.2.10). Catalysed by glycine cleavage system T protein (aminomethyltransferase): 18097363, 18111215.
Step 3: Dihydrolipoylprotein => Lipoylprotein. Dihydrolipoylprotein + NAD+ <=> Lipoylprotein + NADH + H+ (R03815, EC 1.8.1.4). Catalysed by dihydrolipoyl dehydrogenase: 7471086, 7485860, 7485915, 7489415.
Step 4: From the substrate of step 2: Glycine + Tetrahydrofolate => Ammonia + 5,10-Methylenetetrahydrofolate. Reaction R01221 (7470701, 7471086, 7485860, 7485915, 7489415, 18097363, 18111215, 18094192, 18096946, 7453995, 7481801), as in step 10 of reaction sequence 2.

[Reaction sequence 10]
Step 1: 3-Phospho-D-glycerate => 3-Phosphonooxypyruvate. 3-Phospho-D-glycerate + NAD+ <=> 3-Phosphonooxypyruvate + NADH + H+ (R01513, EC 1.1.1.95). Catalysed by D-3-phosphoglycerate dehydrogenase / 2-oxoglutarate reductase: 18104837, 7472681, 7490061, 7490861, 7491573, 7492063.
Step 2: 3-Phosphonooxypyruvate => O-Phospho-L-serine. O-Phospho-L-serine + 2-Oxoglutarate <=> 3-Phosphonooxypyruvate + L-Glutamate (R04173, EC 2.6.1.52). Catalysed by phosphoserine aminotransferase: 7492121.
Step 3: O-Phospho-L-serine => L-Serine. O-Phospho-L-serine + H2O <=> L-Serine + Orthophosphate (R00582, EC 3.1.3.3). Catalysed by phosphoserine phosphatase: 7484731.

[Reaction sequence 11]
Step 1: L-Serine => O-Acetyl-L-serine. L-Serine + Acetyl-CoA <=> O-Acetyl-L-serine + CoA (R00586, EC 2.3.1.30). Catalysed by serine O-acetyltransferase: 18104424, 18105896, 7480451, 7485103.
Step 2: O-Acetyl-L-serine + Hydrogen sulfide => L-Cysteine. O-Acetyl-L-serine + Hydrogen sulfide <=> L-Cysteine + Acetate (R00897, EC 2.5.1.47). Catalysed by cysteine synthase: 18098918, 18098921, 18098922, 18098924, 18098926, 18104598, 18110974, 18110977, 7473407, 7485110; L-3-cyanoalanine synthase/ cysteine synthase: 7457347, 7494093.

[Reaction sequence 12]
Step 1: Acetyl-CoA + Oxaloacetate <=> Citrate. Reaction R00351 (18094999, 7466294, 7467622), as in step 1 of reaction sequence 6.
Step 2: Citrate => Isocitrate. Reaction R01325 (18099133, 18101054, 18103734, 7468501), as in step 2 of reaction sequence 6. Then: Reaction R01900 (18099133, 18101054, 18103734, 7468501), as in step 2 of reaction sequence 6. Alternatively: Reaction R01324 (18099133, 18101054, 18103734, 7468501), as in step 2 of reaction sequence 6.
Step 3: Isocitrate => 2-Oxoglutarate. Reaction R01899 (112325627, 7462131, 7464575, 7468338, 7487863), as in step 3 of reaction sequence 6. Then: Reaction R00268 (112325627, 7462131, 7464575, 7468338, 7487863), as in step 3 of reaction sequence 6. Alternatively: Reaction R00267 (112325627, 7462131, 7464575, 7468338, 7487863), as in step 3 of reaction sequence 6. Alternatively: Reaction R00709 (18098135, 18100179, 7460050, 7480450, 7483082, 7486486), as in step 3 of reaction sequence 6.
Step 4: 2-Oxoglutarate + Enzyme N6-(lipoyl)lysine => [Dihydrolipoyllysine-residue succinyltransferase] S-succinyldihydrolipoyllysine. 2-Oxoglutarate + Thiamin diphosphate <=> 3-Carboxy-1-hydroxypropyl-ThPP + CO2 (R00621, EC 1.2.4.2). Catalysed by 2-oxoglutarate dehydrogenase E1 component: 7469804, 7489590. Then: 3-Carboxy-1-hydroxypropyl-ThPP + Enzyme N6-(lipoyl)lysine <=> [Dihydrolipoyllysine-residue succinyltransferase] S-succinyldihydrolipoyllysine + Thiamin diphosphate (R03316, EC 1.2.4.2). Catalysed by 2-oxoglutarate dehydrogenase E1 component: 7469804, 7489590. Alternatively: 2-Oxoglutarate + Enzyme N6-(lipoyl)lysine <=> [Dihydrolipoyllysine-residue succinyltransferase] S-succinyldihydrolipoyllysine + CO2 (R01700, EC 1.2.4.2). Catalysed by 2-oxoglutarate dehydrogenase E1 component: 7469804, 7489590.
Step 5: [Dihydrolipoyllysine-residue succinyltransferase] S-succinyldihydrolipoyllysine => Succinyl-CoA + Enzyme N6-(dihydrolipoyl)lysine. Succinyl-CoA + Enzyme N6-(dihydrolipoyl)lysine <=> CoA + [Dihydrolipoyllysine-residue succinyltransferase] S-succinyldihydrolipoyllysine (R02570, EC 2.3.1.61). Catalysed by 2-oxoglutarate dehydrogenase E2 component (dihydrolipoamide succinyltransferase): 7468509, 7478711, 7483625.
Step 6: Enzyme N6-(dihydrolipoyl)lysine => Enzyme N6-(lipoyl)lysine. Enzyme N6-(dihydrolipoyl)lysine + NAD+ <=> Enzyme N6-(lipoyl)lysine + NADH + H+ (R07618, EC 1.8.1.4). Catalysed by dihydrolipoyl dehydrogenase: 7471086, 7485860, 7485915, 7489415.
Step 7: Succinyl-CoA <=> Succinate. GTP + Succinate + CoA <=> GDP + Orthophosphate + Succinyl-CoA (R00432, EC 6.2.1.4). Catalysed by succinyl-CoA synthetase alpha subunit: 18103612, 7454042, 7486370; succinyl-CoA synthetase beta subunit: 7455712, 7474514. Alternatively: ITP + Succinate + CoA <=> IDP + Orthophosphate + Succinyl-CoA (R00727, EC 6.2.1.4). Catalysed by succinyl-CoA synthetase alpha subunit: 18103612, 7454042, 7486370; succinyl-CoA synthetase beta subunit: 7455712, 7474514.
Step 8: Succinate <=> Fumarate. Quinone + Succinate <=> Hydroquinone + Fumarate (R02164, EC 1.3.5.1). Catalysed by succinate dehydrogenase (ubiquinone) flavoprotein subunit: 18099284, 7473170; succinate dehydrogenase (ubiquinone) iron-sulfur subunit: 7456195; succinate dehydrogenase (ubiquinone) cytochrome b560 subunit: 7457745.
Step 9: Fumarate <=> (S)-Malate. (S)-Malate <=> Fumarate + H2O (R01082, EC 4.2.1.2). Catalysed by fumarate hydratase, class II: 7487804.
Step 10: (S)-Malate <=> Oxaloacetate. Reaction R00342 (18102471, 7453937, 7453939, 7467536, 112326012, 18097666, 18107367, 18107368, 7456259, 7465546, 7469671, 7471892, 7478683, 7484617), as in step 4 of reaction sequence 5.

[Reaction sequence 13 (genes listed for only part of it)]
Step 1: Propanoyl-CoA => Propenoyl-CoA. Propanoyl-CoA + Oxygen <=> Propenoyl-CoA + Hydrogen peroxide (R12356, EC 1.3.3.6). Catalysed by acyl-CoA oxidase: 18094597, 18104557, 7466081, 7471639, 7477094, 7487328, 7490225, 7494609.
Step 2: Propenoyl-CoA => 3-Hydroxypropionyl-CoA. Reaction R03045. No gene is listed for this step.
Step 3: 3-Hydroxypropionyl-CoA => 3-Hydroxypropanoate. 3-Hydroxypropanoate + CoA <=> 3-Hydroxypropionyl-CoA + H2O (R03158, EC 3.1.2.4). Catalysed by 3-hydroxyisobutyryl-CoA hydrolase: 127903910, 18094613, 18100779, 18105158, 18107550, 18107591, 7458419, 7468727, 7469385, 7492944, 7497640.
Step 4: 3-Hydroxypropanoate => 3-Oxopropanoate. 3-Hydroxypropanoate + NAD+ <=> 3-Oxopropanoate + NADH + H+ (R01608, EC 1.1.1.59). Catalysed by 3-hydroxyisobutyrate/3-hydroxypropionate dehydrogenase: 7471688.
Step 5: 3-Oxopropanoate => Acetyl-CoA. 3-Oxopropanoate + CoA + NAD+ <=> Acetyl-CoA + CO2 + NADH + H+ (R00705, EC 1.2.1.18, 1.2.1.27). Catalysed by malonate-semialdehyde dehydrogenase (acetylating) / methylmalonate-semialdehyde dehydrogenase: 127904916, 7476430, 7478777, 7478778, 7487827. Alternatively: 3-Oxopropanoate + CoA + NADP+ <=> Acetyl-CoA + CO2 + NADPH + H+ (R00706, EC 1.2.1.18). Catalysed by malonate-semialdehyde dehydrogenase (acetylating) / methylmalonate-semialdehyde dehydrogenase: 127904916, 7476430, 7478777, 7478778, 7487827.

[Further reactions]
* Acetyl-CoA => Malonyl-CoA. ATP + Acetyl-CoA + HCO3- <=> ADP + Orthophosphate + Malonyl-CoA (R00742, EC 6.4.1.2). Catalysed by acetyl-CoA carboxylase, biotin carboxylase subunit: 18107844, 7485516; acetyl-CoA carboxylase carboxyl transferase subunit alpha: 7464921, 7466043, 7487293; acetyl-CoA carboxylase carboxyl transferase subunit beta: 127904142, accD (4929679); acetyl-CoA carboxylase biotin carboxyl carrier protein: 7455212, 7480599, 7484569.
* Succinate semialdehyde <=> 4-Hydroxybutanoic acid. 4-Hydroxybutanoic acid + NADP+ <=> Succinate semialdehyde + H+ + NADPH (R09281, EC 1.1.1.-). Catalysed by glyoxylate/succinic semialdehyde reductase: 112327026, 7469356.
* Acetoacetyl-CoA <=> Acetyl-CoA. 2 Acetyl-CoA <=> CoA + Acetoacetyl-CoA (R00238, EC 2.3.1.9). Catalysed by acetyl-CoA C-acetyltransferase: 7458471, 7469336.
* Acetate => Acetyl-CoA. ATP + Acetate + CoA <=> AMP + Diphosphate + Acetyl-CoA (R00235, EC 6.2.1.1). Catalysed by acetyl-CoA synthetase: 7458000; acetate/butyrate---CoA ligase: 7471118.
* Formate + Tetrahydrofolate => 10-Formyltetrahydrofolate. Tetrahydrofolate + Formate + ATP <=> ADP + Orthophosphate + 10-Formyltetrahydrofolate (R00943, EC 6.3.4.3). Catalysed by formate--tetrahydrofolate ligase: 7455752, 7463602.
* 5,10-Methylenetetrahydrofolate => 5-Methyltetrahydrofolate. 5-Methyltetrahydrofolate + NAD+ <=> 5,10-Methylenetetrahydrofolate + NADH + H+ (R07168, EC 1.5.1.54). Catalysed by methylenetetrahydrofolate reductase (NADH): 18106383, 7465595.
* Glycerone => Glycerone phosphate. ATP + Glycerone <=> ADP + Glycerone phosphate (R01011, EC 2.7.1.29). Catalysed by triose/dihydroxyacetone kinase / FAD-AMP lyase (cyclizing): 18105587, 7454010.
* Oxaloacetate => Phosphoenolpyruvate. ATP + Oxaloacetate <=> ADP + Phosphoenolpyruvate + CO2 (R00341, EC 4.1.1.49). Catalysed by phosphoenolpyruvate carboxykinase (ATP): 7467210, 7480188.
* D-Ribose 5-phosphate <=> 5-Phospho-alpha-D-ribose 1-diphosphate. ATP + D-Ribose 5-phosphate <=> AMP + 5-Phospho-alpha-D-ribose 1-diphosphate (R01049, EC 2.7.6.1). Catalysed by ribose-phosphate pyrophosphokinase: 18094200, 18096937, 7469388.
* 2-Oxoglutarate <=> L-Glutamate. L-Glutamate + NADP+ + H2O <=> 2-Oxoglutarate + Ammonia + NADPH + H+ (R00248, EC 1.4.1.3). Catalysed by glutamate dehydrogenase (NAD(P)+): 18103847, 7456680, 7469881, 7482352.
* Pyruvate => Acetyl-CoA. Pyruvate + CoA + NAD+ <=> Acetyl-CoA + CO2 + NADH + H+ (R00209, EC 1.2.1.104). Catalysed by pyruvate dehydrogenase E1 component subunit alpha: 7460794, 7469071, 7478801; pyruvate dehydrogenase E1 component subunit beta: 7472564, 7482443, 7482805, 7496549; dihydrolipoyl dehydrogenase: 7471086, 7485860, 7485915, 7489415; pyruvate dehydrogenase E2 component (dihydrolipoyllysine-residue acetyltransferase): 18094833, 18104472, 7475808, 7480810, 7488351, 7489351, 7494908.
* Butanoyl-CoA => Crotonoyl-CoA. Butanoyl-CoA + FAD <=> FADH2 + Crotonoyl-CoA (R01175, EC 1.3.3.6). Catalysed by acyl-CoA oxidase: 18094597, 18104557, 7466081, 7471639, 7477094, 7487328, 7490225, 7494609.
* (S)-3-Hydroxybutanoyl-CoA <=> Acetoacetyl-CoA. (S)-3-Hydroxybutanoyl-CoA + NADP+ <=> Acetoacetyl-CoA + NADPH + H+ (R01976, EC 1.1.1.157). Catalysed by 3-hydroxybutyryl-CoA dehydrogenase: 18095567.
* D-Glyceraldehyde 3-phosphate => 3-Phospho-D-glycerate. D-Glyceraldehyde 3-phosphate + NADP+ + H2O <=> 3-Phospho-D-glycerate + NADPH + H+ (R01058, EC 1.2.1.9). Catalysed by glyceraldehyde-3-phosphate dehydrogenase (NADP+): 7458414, 7485231, 7493404.
* 2-Oxoglutarate => Succinyl-CoA. 2-Oxoglutarate + CoA + NAD+ <=> Succinyl-CoA + CO2 + NADH + H+ (R08549, EC 1.2.1.105). Catalysed by 2-oxoglutarate dehydrogenase E1 component: 7469804, 7489590; dihydrolipoyl dehydrogenase: 7471086, 7485860, 7485915, 7489415; 2-oxoglutarate dehydrogenase E2 component (dihydrolipoamide succinyltransferase): 7468509, 7478711, 7483625.
* alpha-D-Glucose 6-phosphate <=> beta-D-Fructose 6-phosphate (R02740, EC 5.3.1.9). Catalysed by glucose-6-phosphate isomerase: 7461813, 7483947.
* L-Serine => Ammonia + Pyruvate. L-Serine <=> Pyruvate + Ammonia (R00220, EC 4.3.1.19). Catalysed by threonine dehydratase: 18100094.
* Formate => CO2. Formate + NAD+ <=> H+ + CO2 + NADH (R00519, EC 1.17.1.9). Catalysed by formate dehydrogenase: 18096492, 7455972.
* D-Gluconic acid => 6-Phospho-D-gluconate. ATP + D-Gluconic acid <=> ADP + 6-Phospho-D-gluconate (R01737, EC 2.7.1.12). Catalysed by gluconokinase: 7469839.
* Formaldehyde => Formate. S-Formylglutathione + H2O <=> Formate + Glutathione (R00527, EC 3.1.2.12). Catalysed by S-formylglutathione hydrolase: 7473598.
* Formaldehyde => Formate. S-(Hydroxymethyl)glutathione + NAD+ <=> S-Formylglutathione + NADH + H+ (R06983, EC 1.1.1.284). Catalysed by S-(hydroxymethyl)glutathione dehydrogenase / alcohol dehydrogenase: 7461480, 7464412, 7484069, 7491072, 7496883.
* Formamide => Formate + Ammonia. Formamide + H2O <=> Formate + Ammonia (R00524, EC 3.5.1.49). Catalysed by formamidase: 7476417.

This pathway is Carbon metabolism - Populus trichocarpa (black cottonwood).
KEGG pathway pop01200
Class: Pathway map

[Modules complete in this genome]
* Serine biosynthesis, glycerate-3P => serine (M00020)
* Cysteine biosynthesis, serine => cysteine (M00021)
* Citrate cycle, first carbon oxidation, oxaloacetate => 2-oxoglutarate (M00010)
* Glyoxylate cycle (M00012)
* Glycolysis, core module involving three-carbon compounds (M00002)
* Pentose phosphate pathway (Pentose phosphate cycle) (M00004)
* PRPP biosynthesis, ribose-5P => PRPP (M00005)
* Pentose phosphate pathway, oxidative phase, glucose-6P => ribulose-5P (M00006)
* Glycolysis (Embden-Meyerhof pathway), glucose => pyruvate (M00001)
* Pentose phosphate pathway, non-oxidative phase, fructose-6P => ribose-5P (M00007)
* C4-dicarboxylic acid cycle, phosphoenolpyruvate carboxykinase type (M00170)
* C4-dicarboxylic acid cycle, NAD - malic enzyme type (M00171)
* C4-dicarboxylic acid cycle, NADP - malic enzyme type (M00172)
* Glycine cleavage system (M00621)
* Photorespiration (M00532)
* CAM (Crassulacean acid metabolism), dark (M00168)
* Pyruvate oxidation, pyruvate => acetyl-CoA (M00307)
* Reductive pentose phosphate cycle (Calvin cycle) (M00165)
* CAM (Crassulacean acid metabolism), light (M00169)
